Riboflavin Metabolism in an organism or community that the file does not name
Subsystem of iRBC283 (SysBioengLab/IIQ3823-Optimization-of-Metabolic-Networks), a genome-scale metabolic model of an organism or community that the file does not name. It holds 4 reactions and 7 genes.

1. FAD diphosphatase (FADDP), EC 3.6.1.18, 3.6.1.9
   FAD + H2O → AMP C10H12N5O7P + FMN C17H19N4O9P + 2 H+  (cytosol)
   Genes: EnpP1_AT1

2. Acid phosphatase (FMN) (ACP1_FMN), EC 3.1.3.102, 3.1.3.2
   FMN C17H19N4O9P + H2O → Phosphate + Riboflavin C17H20N4O6  (cytosol)
   Genes: Acp1_AT3 or Acp1_AT1 or Acp1_AT2

3. Riboflavin kinase (RBFK), EC 2.7.1.26
   ATP C10H12N5O13P3 + Riboflavin C17H20N4O6 → ADP C10H12N5O10P2 + FMN C17H19N4O9P + H+  (cytosol)
   Genes: Rfk_AT1

4. FMN adenylyltransferase (FMNAT), EC 2.7.7.2
   ATP C10H12N5O13P3 + FMN C17H19N4O9P + H+ → FAD + Diphosphate  (cytosol)
   Genes: FadS_AT1 or FadS_AT2

Genes: Acp1_AT3, Acp1_AT1, Acp1_AT2, EnpP1_AT1, FadS_AT1, FadS_AT2, Rfk_AT1